P2_G7 (Mvgnu/glyclact): Methionine Metabolism
Organism: an organism or community that the file does not name
21 reactions and 28 genes.
The model file names no subsystems; reactions are grouped by the subsystem or pathway that their identifiers have in BiGG, VMH, KEGG or MetaCyc, so a group may be only a fragment of its pathway.

reaction | equation | compartment | EC | gene rule | PMID
Acireductone dioxygenase | 1,2-Dihydroxy-5-(methylthio)pent-1-en-3-one + O2 => 4-Methylthio-2-oxobutanoate + Formate + H+ | cytosol | 1.13.11.54 | - | -
Methionine transaminase | 4-Methylthio-2-oxobutanoate + L-Glutamate <=> 2-Oxoglutarate + H+ + L-Methionine | cytosol | 2.6.1.5, 2.6.1.57 | DPBBEEMP_00818 or DPBBEEMP_03247 | -
Methionine adenosyltransferase | ATP + H2O + L-Methionine => S-Adenosyl-L-methionine + Phosphate + Diphosphate | cytosol | 2.5.1.6 | DPBBEEMP_01310 | -
Cytosine 5 methyltransferase | S-Adenosyl-L-methionine + Cytosine <=> 5-Methylcytosine + S-Adenosyl-L-homocysteine + H+ | cytosol | 2.1.1.37 | - | -
S-adenosylhomocysteine nucleosidase | S-Adenosyl-L-homocysteine + H2O => Adenine + S-Ribosyl-L-homocysteine | cytosol | 3.2.2.9 | DPBBEEMP_01878 or DPBBEEMP_01879 | -
S-ribosylhomocysteine cleavage enzyme | S-Ribosyl-L-homocysteine => 4,5-dihydroxy-2,3-pentanedione + L-Homocysteine | cytosol | 4.4.1.21 | DPBBEEMP_03631 | -
Autoinducer-2 kinase | ATP + 4,5-dihydroxy-2,3-pentanedione => ADP + (4S)-4-hydroxy-5-phosphonooxypentane-2,3-dione + H+ | cytosol | - | DPBBEEMP_01113 | -
Phospho-AI-2 isomerase | (4S)-4-hydroxy-5-phosphonooxypentane-2,3-dione => 3-hydroxy-5-phosphonooxypentane-2,4-dione | cytosol | - | DPBBEEMP_01120 | -
3-hydroxy-2,4-pentadione 5-phosphate thiolase | Coenzyme A + 3-hydroxy-5-phosphonooxypentane-2,4-dione => Acetyl-CoA + Dihydroxyacetone phosphate | cytosol | - | DPBBEEMP_01119 | -
4,5-dihydroxy-2,3-pentanedione cyclization (spontaneous) | 4,5-dihydroxy-2,3-pentanedione => (2R,4S)-2-methyl-2,4-dihydroxydihydrofuran-3-one | cytosol | - | none (spontaneous) | -
(2R,4S)-2-methyl-2,3,3,4-tetrahydroxytetrahydrofuran synthesis (spontaneous) | H2O + (2R,4S)-2-methyl-2,4-dihydroxydihydrofuran-3-one => (2R,4S)-2-methyl-2,3,3,4-tetrahydroxytetrahydrofuran | cytosol | - | none (spontaneous) | -
Cystathionine beta synthase | L-Homocysteine + L-Serine => L-Cystathionine + H2O | cytosol | 4.2.1.22 | DPBBEEMP_02302 | -
Cystathionine g lyase | L-Cystathionine + H2O => 2-Oxobutanoate + L-Cysteine + Ammonium | cytosol | 4.4.1.1 | DPBBEEMP_02303 | -
O-succinylhomoserine lyase (L-cysteine) | L-Cysteine + O-Succinyl-L-homoserine => L-Cystathionine + H+ + Succinate | cytosol | 2.5.1.48 | DPBBEEMP_04167 | -
Cystathionine b-lyase | L-Cystathionine + H2O => L-Homocysteine + Ammonium + Pyruvate | cytosol | 4.4.1.8 | DPBBEEMP_01186 or DPBBEEMP_03823 | -
Homocysteine S-methyltransferase | S-Adenosyl-L-methionine + L-Homocysteine => S-Adenosyl-L-homocysteine + H+ + L-Methionine | cytosol | 2.1.1.10 | DPBBEEMP_01805 or DPBBEEMP_02249 | -
Homocysteine Methyltransferase | L-Homocysteine + S-Methyl-L-methionine => H+ + 2 L-Methionine | cytosol | 2.1.1.10 | DPBBEEMP_02249 | -
Methionine synthase | 5-Methyltetrahydrofolate + L-Homocysteine => H+ + L-Methionine + 5,6,7,8-Tetrahydrofolate | cytosol | 2.1.1.13 | DPBBEEMP_03213 or DPBBEEMP_03695 or DPBBEEMP_03971 | -
Homoserine O-succinyltransferase | L-Homoserine + Succinyl-CoA => Coenzyme A + O-Succinyl-L-homoserine | cytosol | 2.3.1.46 | DPBBEEMP_03208 | -
L-methionine-S-oxide reductase | L-Methionine Sulfoxide + Reduced thioredoxin => H2O + L-Methionine + Oxidized thioredoxin | cytosol | 1.8.4.13, 1.8.4.14 | DPBBEEMP_01559 or DPBBEEMP_02083 or DPBBEEMP_03930 or (DPBBEEMP_01573 and DPBBEEMP_03365) or (DPBBEEMP_01573 and DPBBEEMP_03930) or (DPBBEEMP_02589 and DPBBEEMP_03365) or (DPBBEEMP_02589 and DPBBEEMP_03930) | -
L-methionine-R-sulfoxide reductase | L-methionine-R-sulfoxide + Reduced thioredoxin => H2O + L-Methionine + Oxidized thioredoxin | cytosol | 1.8.4.14 | DPBBEEMP_01559 or DPBBEEMP_02083 or DPBBEEMP_03365 or DPBBEEMP_03930 or (DPBBEEMP_00460 and DPBBEEMP_03365) or (DPBBEEMP_00460 and DPBBEEMP_03930) or (DPBBEEMP_02402 and DPBBEEMP_03365) or (DPBBEEMP_02402 and DPBBEEMP_03930) | -